Gut microbiome atlas model msp_0042: Lysine degradation
Organism: Coprococcus eutactus 2 (metagenomic species pangenome msp_0042)
6 reactions.
The model file names no subsystems; reactions are grouped by the subsystem or pathway that their identifiers have in BiGG, VMH, KEGG or MetaCyc, so a group may be only a fragment of its pathway.

- L-Lysine <=> L-beta-Lysine in the cytosol. L-Lysine 2,3-aminomutase (EC 5.4.3.2), no gene assigned.
- L-Lysine + H+ => CO2 + Cadaverine in the cytosol. L-Lysine carboxy-lyase (EC 4.1.1.18), no gene assigned.
- NADH + H+ + Crotonyl-CoA => NAD + Butyryl-CoA in the cytosol. Butanoyl-CoA:(acceptor) 2,3-oxidoreductase (EC 1.3.1.44, 1.3.99.2), no gene assigned.
- H2O + NAD + 4-Trimethylammoniobutanal => NADH + 2 H+ + gamma-butyrobetaine in the cytosol. 4-Trimethylammoniobutanal:NAD+ 1-oxidoreductase (EC 1.2.1.3, 1.2.1.47), no gene assigned.
- Glycine + 4-Trimethylammoniobutanal <=> 3-Hydroxy-N6,N6,N6-trimethyl-L-lysine in the cytosol. 5,10-Methylenetetrahydrofolate:glycine hydroxymethyltransferase (EC 2.1.2.1, 4.1.2.-), no gene assigned.
- 2-Oxoglutarate + N6-Acetyl-L-lysine <=> L-Glutamate + 2-Oxo-6-acetamidocaproate in the cytosol. N6-Acetyl-L-lysine:2-oxoglutarate aminotransferase (EC 2.6.1.39, 2.6.1.65, 2.6.1.-), no gene assigned.